A KEGG organism pathway
Organism: Bordetella bronchiseptica 253 (Prokaryotes > Bacteria > Betaproteobacteria > Bordetella)
Derived from the reference map by orthology, which does not show that the pathway is active here.

Reactions:
(3S,6R)-6-Isopropenyl-3-methyl-2-oxo-oxepanone => (5R)-6-Hydroxy-5-isopropenyl-2-methylhexanoate. (3S,6R)-6-Isopropenyl-3-methyl-2-oxo-oxepanone + H2O <=> (5R)-6-Hydroxy-5-isopropenyl-2-methylhexanoate (R06391, EC 3.1.1.83). Catalysed by epsilon-lactone hydrolase: BN112_3938, BN112_0944.
(4R,7R)-4-Isopropenyl-7-methyl-2-oxo-oxepanone => (3R)-6-Hydroxy-3-isopropenyl-heptanoate. (4R,7R)-4-Isopropenyl-7-methyl-2-oxo-oxepanone + H2O <=> (3R)-6-Hydroxy-3-isopropenyl-heptanoate (R06390, EC 3.1.1.83). Catalysed by epsilon-lactone hydrolase: BN112_3938, BN112_0944.
Perillyl aldehyde => Perillic acid. Perillyl aldehyde + H2O + NAD+ <=> Perillic acid + NADH + H+ (R06366, EC 1.2.1.3). Catalysed by aldehyde dehydrogenase (NAD+): BN112_2691, BN112_3460, BN112_2788.
(3S,6S)-6-Isopropenyl-3-methyl-2-oxo-oxepanone => (5S)-6-Hydroxy-5-isopropenyl-2-methylhexanoate. (3S,6S)-6-Isopropenyl-3-methyl-2-oxo-oxepanone + H2O <=> (5S)-6-Hydroxy-5-isopropenyl-2-methylhexanoate (R06393, EC 3.1.1.83). Catalysed by epsilon-lactone hydrolase: BN112_3938, BN112_0944.
(4S,7R)-4-Isopropenyl-7-methyl-2-oxo-oxepanone => (3S)-6-Hydroxy-3-isopropenyl-heptanoate. (4S,7R)-4-Isopropenyl-7-methyl-2-oxo-oxepanone + H2O <=> (3S)-6-Hydroxy-3-isopropenyl-heptanoate (R06392, EC 3.1.1.83). Catalysed by epsilon-lactone hydrolase: BN112_3938, BN112_0944.

Name of this pathway: Limonene and pinene degradation - Bordetella bronchiseptica 253
KEGG pathway bbh00903
Class: Metabolism > Metabolism of terpenoids and polyketides
